Monobactam biosynthesis - Arthrobacter sp. Rue61a
KEGG pathway arr00261
Organism: Arthrobacter sp. Rue61a (Prokaryotes > Bacteria > Actinomycetota > Arthrobacter)
Genes are placed on KEGG's reference pathway by orthology. The organism may not use every step.
Class: Metabolism > Biosynthesis of other secondary metabolites

Monobactams are beta-lactam antibiotics containing a monocyclic beta-lactam nucleus, which is structurally different from penicillin and cephalosporin core structures with another fused ring. This diagram shows biosynthesis of nocardicin A, a naturally occurring monobactam, via the pentapeptide formed by condensation of L-4-hydroxyphenylglycine (L-pHPG), L-arginine and L-serine. Other naturally occurring monobactams are also shown but the biosynthetic pathway is not yet fully characterized. Sulfazecin and other 3-aminomonobactamic acid derivatives are derived from serine or threonine, and tabtoxinine-beta-lactam is a phytotoxin. Aztreonam, a synthetic monobactam originally isolated as SQ 26,180 from Chromobacterium violaceum, is the first clinically used monobactam.

## Reactions
L-Aspartate => 4-Phospho-L-aspartate. ATP + L-Aspartate <=> ADP + 4-Phospho-L-aspartate (R00480, EC 2.7.2.4). Catalysed by aspartate kinase: ask (ARUE_c06250).
Sulfate => Adenylyl sulfate. ATP + Sulfate <=> Diphosphate + Adenylyl sulfate (R00529, EC 2.7.7.4). Catalysed by sulfate adenylyltransferase subunit 1: cysNC (ARUE_c32380); sulfate adenylyltransferase subunit 2: mmcV (ARUE_c32390).
Pyruvate + L-Aspartate 4-semialdehyde => (2S,4S)-4-Hydroxy-2,3,4,5-tetrahydrodipicolinate. L-Aspartate 4-semialdehyde + Pyruvate <=> (2S,4S)-4-Hydroxy-2,3,4,5-tetrahydrodipicolinate + H2O (R10147, EC 4.3.3.7). Catalysed by 4-hydroxy-tetrahydrodipicolinate synthase: dapA1 (ARUE_c07760), ARUE_c10320, dapA2 (ARUE_c14980), ARUE_c41050.
(2S,4S)-4-Hydroxy-2,3,4,5-tetrahydrodipicolinate => 2,3,4,5-Tetrahydrodipicolinate. 2,3,4,5-Tetrahydrodipicolinate + NAD+ + H2O <=> (2S,4S)-4-Hydroxy-2,3,4,5-tetrahydrodipicolinate + NADH + H+ (R04198, EC 1.17.1.8). Catalysed by 4-hydroxy-tetrahydrodipicolinate reductase: dapB (ARUE_c14940).
(2S,4S)-4-Hydroxy-2,3,4,5-tetrahydrodipicolinate => 2,3,4,5-Tetrahydrodipicolinate. 2,3,4,5-Tetrahydrodipicolinate + NADP+ + H2O <=> (2S,4S)-4-Hydroxy-2,3,4,5-tetrahydrodipicolinate + NADPH + H+ (R04199, EC 1.17.1.8). Catalysed by 4-hydroxy-tetrahydrodipicolinate reductase: dapB.

## Other genes on the map
asd (ARUE_c31430): aspartate-semialdehyde dehydrogenase Asd [K00133; EC 1.2.1.11]
